pyrimidine deoxyribonucleosides degradation in an organism or community that the file does not name
Subsystem of SRR22360836_bin.2 (ParkinsonLab/Chicken_microbiome), a genome-scale metabolic model of an organism or community that the file does not name. It holds 12 reactions and 1 gene.

reaction | equation | compartment | EC | gene rule | PMID
rxn01146_c0: thymidine:phosphate deoxy-alpha-D-ribosyltransferase | Phosphate + Thymidine ⇌ Thymine + deoxyribose-1-phosphate | cytosol | 2.4.2.2, 2.4.2.4 | k141_71151_3214_4512 | -
rxn01446_c0: Deoxyguanosine:orthophosphate ribosyltransferase | Phosphate + Deoxyguanosine ⇌ Guanine + deoxyribose-1-phosphate | cytosol | 2.4.2.2, 2.4.2.4 | k141_71151_3214_4512 | -
rxn01799_c0: deoxyuridine:orthophosphate 2-deoxy-D-ribosyltransferase | Phosphate + Deoxyuridine ⇌ Uracil + deoxyribose-1-phosphate | cytosol | 2.4.2.2, 2.4.2.4 | k141_71151_3214_4512 | -
rxn01366_c0: Uridine:phosphate alpha-D-ribosyltransferase | Phosphate + Uridine ⇌ Uracil + Ribose 1-phosphate | cytosol | 2.4.2.2, 2.4.2.3 | k141_71151_3214_4512 | -
rxn01648_c0: Cytidine:orthophosphate alpha-D-ribosyltransferase | Phosphate + Cytidine ⇌ Ribose 1-phosphate + Cytosine | cytosol | 2.4.2.3, 2.4.2.2 | k141_71151_3214_4512 | -
rxn01985_c0: Deoxyinosine:orthophosphate ribosyltransferase | Phosphate + Deoxyinosine ⇌ deoxyribose-1-phosphate + HYXN | cytosol | 2.4.2.2, 2.4.2.4 | k141_71151_3214_4512 | -
rxn11758_c0: 5-fluorodeoxyuridine:phosphate deoxy-alpha-D-ribosyltransferase | deoxyribose-1-phosphate + 5-FU ⇌ Phosphate + Floxuridine | cytosol | 2.4.2.2, 2.4.2.4 | k141_71151_3214_4512 | -
rxn01368_c0: Cytidine aminohydrolase | H2O + H+ + Cytidine → NH3 + Uridine | cytosol | 3.5.4.5, 3.5.4.14 | - | -
rxn01650_c0: Pyrimidine-nucleoside:orthophosphate alpha-D-ribosyltransferase | Phosphate + N-D-Ribosylpyrimidine → H+ + Ribose 1-phosphate + Pyrimidine | cytosol | 2.4.2.3, 2.4.2.2 | k141_71151_3214_4512 | -
rxn01800_c0: Deoxycytidine aminohydrolase | H2O + H+ + Deoxycytidine → NH3 + Deoxyuridine | cytosol | 3.5.4.5, 3.5.4.14 | - | -
rxn11749_c0: 5'-deoxy-5-fluorocytidine aminohydrolase | H2O + H+ + 5'-Deoxy-5-fluorocytidine → NH3 + Doxifluridine | cytosol | 3.5.4.5, 3.5.4.14 | - | -
rxn11750_c0: 5'-deoxy-5-fluorouridine:phosphate deoxy-alpha-D-ribosyltransferase | Phosphate + Doxifluridine ⇌ 5-FU + 5-Deoxyribose-1-phosphate | cytosol | 2.4.2.2, 2.4.2.4 | k141_71151_3214_4512 | -